Pyruvate metabolism in Latilactobacillus curvatus
Subsystem of Latilactobacillus_curvatus_ELA204093__testmultiplegenomes.RAST.fbamodel (TheMEMOLab/SalmonMicrobialGenomeAtlas_SMGA), a genome-scale metabolic model of Latilactobacillus curvatus. It holds 6 reactions and 8 genes.
The model file names no subsystems; reactions are grouped by the subsystem or pathway that their identifiers have in BiGG, VMH, KEGG or MetaCyc, so a group may be only a fragment of its pathway.

reaction | equation | compartment | EC | gene rule | PMID
rxn00500_c0: Lactate NAD plus oxidoreductase | NAD + D-Lactate ⇌ NADH + Pyruvate + H+ | cytosol_0 | 1.1.1.28 | Latilactobacillus_curvatus_ELA204093__testmultiplegenomes.RAST.CDS.1594 | -
rxn00157_c0: Acetyl-CoA:formate C-acetyltransferase | CoA + Pyruvate → Acetyl-CoA + Formate | cytosol_0 | 2.3.1.54 | Latilactobacillus_curvatus_ELA204093__testmultiplegenomes.RAST.CDS.1299 | -
rxn00152_c0: Pyruvate:oxygen 2-oxidoreductase (phosphorylating) | O2 + Phosphate + Pyruvate + H+ → CO2 + H2O2 + Acetylphosphate | cytosol_0 | 1.2.3.3 | Latilactobacillus_curvatus_ELA204093__testmultiplegenomes.RAST.CDS.1542 or Latilactobacillus_curvatus_ELA204093__testmultiplegenomes.RAST.CDS.284 or Latilactobacillus_curvatus_ELA204093__testmultiplegenomes.RAST.CDS.7 | -
rxn00227_c0: Acetyl phosphate phosphohydrolase | H2O + Acetylphosphate → Phosphate + Acetate + H+ | cytosol_0 | 3.6.1.7 | Latilactobacillus_curvatus_ELA204093__testmultiplegenomes.RAST.CDS.1743 | -
rxn00159_c0: S malate NAD plus oxidoreductase decarboxylating | NAD + L-Malate → NADH + CO2 + Pyruvate | cytosol_0 | 1.1.1.38, 1.1.1.39 | Latilactobacillus_curvatus_ELA204093__testmultiplegenomes.RAST.CDS.824 | -
rxn01834_c0: S Lactoylglutathione methylglyoxal lyase isomerizing | (R)-S-Lactoylglutathione ⇌ GSH + 2-Oxopropanal | cytosol_0 | 4.4.1.5 | Latilactobacillus_curvatus_ELA204093__testmultiplegenomes.RAST.CDS.1084 | -